Plant polysaccharide degradation in Streptococcus pneumoniae GA41277
Subsystem of AGORA2 Streptococcus pneumoniae GA41277, a genome-scale metabolic model of Streptococcus pneumoniae GA41277, version 2.01. It holds 8 reactions and 1 gene.

reaction | equation | compartment | EC | gene rule | PMID
GALS3: a-galactosidase (melibiose) | H2O + Melibiose -> D-Galactose + D-glucose | cytosol | 3.2.1.22 | SPAR67_RS12810 | -
STYSGH: a-galactosidase (stachyose) | H2O + Stachyose <-> D-Galactose + Raffinose | cytosol | 3.2.1.22 | SPAR67_RS12810 | -
RAFGH: Raffinose galactohydrolase | H2O + Raffinose -> D-Galactose + Sucrose | cytosol | 3.2.1.22 | SPAR67_RS12810 | -
SUCR: sucrose hydrolyzing enzyme | H2O + Sucrose -> D-Fructose + D-glucose | cytosol | 3.2.1.26 | - | -
INULINASE: Inulin degradation by beta-2->1-fructanase | 29 H2O + Chicory inulin -> 29 D-Fructose + D-glucose | cytosol | - | - | -
KESTOASEe: Beta-2-1 fructan degradation, extracellular | 2 H2O + Kestose (2 fru, 1 glc inulin-type fructo-oligosaccharide) -> 2 D-Fructose + D-glucose | extracellular space | 3.2.1.65 | - | -
KESTOPTASEe: Beta-2-1 fructan degradation, extracellular | 4 H2O + Kestopentaose (4 fru, 1 glc inulin-type fructo-oligosaccharide) -> 4 D-Fructose + D-glucose | extracellular space | 3.2.1.65 | - | -
KESTOTTRASEe: Beta-2-1 fructan degradation, extracellular | 3 H2O + Kestotetraose (3 fru, 1 glc inulin-type fructo-oligosaccharide) -> 3 D-Fructose + D-glucose | extracellular space | 3.2.1.65 | - | -